Sphingolipid metabolism in Escherichia coli KTE25
Subsystem of AGORA2 Escherichia coli KTE25, a genome-scale metabolic model of Escherichia coli KTE25, version 2.01. It holds 13 reactions and 8 genes.

1. N-Acetyl-D-galactosaminyl-(N-acetylneuraminyl)-D-galactosyl-D-glucosylceramide Hydrolase (AGAGGCERH)
   N-Acetyl-D-galactosaminyl-1,4-beta-N-acetylneuraminyl-2,3-alpha-D- galactosyl-1,4-beta-D-glucosylceramide + Water <-> N-acetylneuraminate + GA2  (cytosol)
   Genes: WP_000871487.1

2. (N-Acetylneuraminyl)-D-galactosyl-D-glucosylceramide hydrolase (DGALGCH)
   beta-D-Galactosyl-1,4-beta-D-glucosylceramide + N-acetylneuraminate <-> alpha-N-acetylneuraminosyl-(2->3)-beta-D-galactosyl-(1->4)-beta-D-glucosylceramide(1-) + Water  (cytosol)
   Genes: WP_000871487.1

3. beta-D-Galactosyl-1,4-beta-D-glucosylceramide galactohydrolase (BGBGCGH)
   beta-D-Galactosyl-1,4-beta-D-glucosylceramide + Water <-> D-Galactose + D-glucosyl-N-acylsphingosine  (cytosol)
   Genes: WP_001524144.1 or WEI_RS17740

4. beta-D-Galactosyl-1,4-beta-D-glucosylceramide galactohydrolase (BGSLGCGH)
   beta-D-Galactosyl-1,4-beta-D-glucosylceramide + Water <-> beta D-Galactose + D-glucosyl-N-acylsphingosine  (cytosol)
   Genes: WP_001524144.1 or WEI_RS17740

5. Phosphatidate Phosphatase (HMR_0767), EC 3.1.3.4
   ceramide 1-phosphate(2-) + Water -> N-acylsphingosine + hydrogenphosphate  (cytosol)
   Genes: WP_001524854.1

6. Sphingomyelin Synthase (Homo Sapiens) (SMS)
   N-acylsphingosine + Phosphatidylcholine -> diglyceride + sphingomyelin betaine  (cytosol)
   Genes: WP_000461639.1

7. Sphingomyelin Phosphodiesterase (HMR_0795), EC 3.1.4.12
   Water + sphingomyelin betaine -> choline phosphate(1-) + N-acylsphingosine + proton  (cytosol)
   Genes: WEI_RS20090

8. S-Adenosyl-L-Methionine:Phosphodimethylethanolamine N-Methyltransferase (r0789), EC 2.1.1.103
   Phosphodimethylethanolamine + S-Adenosyl-L-methionine <-> S-Adenosyl-L-homocysteine + choline phosphate(1-)  (cytosol)
   Genes: WP_000139092.1

9. S-Adenosyl-L-Methionine:Methylethanolamine Phosphate N-Methyltransferase (r0788), EC 2.1.1.103
   N-methylethanolaminium phosphate(1-) + S-Adenosyl-L-methionine <-> Phosphodimethylethanolamine + S-Adenosyl-L-homocysteine + 2 proton  (cytosol)
   Genes: WP_000139092.1

10. Phosphatidate Phosphatase (HMR_0775), EC 3.1.3.4
   Water + sphingosine 1-phosphate(1-) -> hydrogenphosphate + sphingosine(1+)  (cytosol)
   Genes: WP_001524854.1

11. Sialidase, Cytosol (Neu2) (NEU21)
   N-acetylneuraminosyl-D-galactosyl-N-acetyl-D-galactosaminyl-(N-acetylneuraminosyl)-D-galactosyl-D-glucosylceramide dianion + Water -> N-acetylneuraminate + ganglioside GM1  (cytosol)
   Genes: WP_000871487.1

12. Serine C-Palmitoyltransferase (SERPT), EC 2.3.1.50
   proton + Palmitoyl-CoA (n-C16:0CoA) + L-serine -> (2S)-1-hydroxy-3-oxooctadecan-2-aminium + Carbon dioxide + Coenzyme A  (cytosol)
   Genes: WP_000184865.1

13. 3-Sn-Phosphatidate Phosphohydrolase Sphingolipid Metabolism (r0787), EC 3.1.3.4
   Water + (2S,3R)-2-azaniumyl-3-hydroxyoctadecyl phosphate -> hydrogenphosphate + sphinganine(1+)  (cytosol)
   Genes: WP_001524854.1